Cardiolipin Biosynthesis CL(14:0/a-15:0/a-17:0/19:0) (SMP0221705)

Organism: Homo sapiens
Category: Metabolite Pathway / Metabolic

Summary:
Cardiolipin (CL) is an important component of the inner mitochondrial membrane where it constitutes about 20% of the total lipid composition. It is essential for the optimal function of numerous enzymes that are involved in mitochondrial energy metabolism (Wikipedia). Cardiolipin biosynthesis occurs mainly in the mitochondria, but there also exists an alternative synthesis route for CDP-diacylglycerol that takes place in the endoplasmic reticulum. This second route may supplement this pathway. All membrane-localized enzymes are coloured dark green in the image. First, dihydroxyacetone phosphate (or glycerone phosphate) from glycolysis is used by the cytosolic enzyme glycerol-3-phosphate dehydrogenase [NAD(+)] to synthesize sn-glycerol 3-phosphate. Second, the mitochondrial outer membrane enzyme glycerol-3-phosphate acyltransferase esterifies an acyl-group to the sn-1 position of sn-glycerol 3-phosphate to form 1-acyl-sn-glycerol 3-phosphate (lysophosphatidic acid or LPA). Third, the enzyme 1-acyl-sn-glycerol-3-phosphate acyltransferase converts LPA into phosphatidic acid (PA or 1,2-diacyl-sn-glycerol 3-phosphate) by esterifying an acyl-group to the sn-2 position of the glycerol backbone. PA is then transferred to the inner mitochondrial membrane to continue cardiolipin synthesis. Fourth, magnesium-dependent phosphatidate cytidylyltransferase catalyzes the conversion of PA into CDP-diacylglycerol. Fifth, CDP-diacylglycerol--glycerol-3-phosphate 3-phosphatidyltransferase synthesizes phosphatidylglycerophosphate (PGP). Sixth, phosphatidylglycerophosphatase and protein-tyrosine phosphatase dephosphorylates PGP to form phosphatidylglycerol (PG). Last, cardiolipin synthase catalyzes the synthesis of cardiolipin by transferring a phosphatidyl group from a second CDP-diacylglycerol to PG. It requires a divalent metal cation cofactor.

Reactions among these elements:
1. Dihydroxyacetone phosphate + NADH => Glycerol 3-phosphate + NAD; catalysed by Glycerol-3-phosphate dehydrogenase [NAD(+)], cytoplasmic (GPD1)
2. CDP-DG(14:0/18:1(9Z)) + Glycerol 3-phosphate => PGP(14:0/18:1(9Z)) + Cytidine monophosphate; catalysed by CDP-diacylglycerol--glycerol-3-phosphate 3-phosphatidyltransferase, mitochondrial
3. Tetradecanoyl-CoA  + Glycerol 3-phosphate => Coenzyme A + LysoPA(14:0/0:0); catalysed by Glycerol-3-phosphate acyltransferase (GPAM), glycerol-3-phosphate acyltransferase
4. LysoPA(14:0/0:0) + Oleoyl-CoA => Coenzyme A + PA(14:0/18:1(9Z)); catalysed by 1-Acyl-sn-glycerol-3-phosphate acyltransferase epsilon

Proteins:
Glycerol-3-phosphate dehydrogenase [NAD(+)], cytoplasmic (GPD1, P21695); 1-Acyl-sn-glycerol-3-phosphate acyltransferase epsilon (AGPAT5, Q9NUQ2); Phosphatidate cytidylyltransferase 2 (CDS2, O95674); CDP-diacylglycerol--glycerol-3-phosphate 3-phosphatidyltransferase, mitochondrial (PGS1, Q32NB8); Phosphatidylglycerophosphatase and protein-tyrosine phosphatase 1 (PTPMT1, Q8WUK0); Cardiolipin synthase (CRLS1, Q9UJA2); Glycerol-3-phosphate acyltransferase

Genes in the diagram:
GPAM

Metabolites:
CDP-DG(14:0/18:1(9Z)); Coenzyme A; Cytidine monophosphate; Cytidine triphosphate; Dihydroxyacetone phosphate; Glycerol 3-phosphate; Hydrogen Ion; LysoPA(14:0/0:0); NAD; NADH; Oleoyl-CoA; PA(14:0/18:1(9Z)); PG(16:0/16:0); PGP(14:0/18:1(9Z)); Phosphate; Pyrophosphate; Tetradecanoyl-CoA ; Water

References:
PMID 16678169, PMID 21173190, PMID 22409430, PMID 18238778, PMID 16460752, PMID 24549054, PMID 7772607, PMID 14702039, PMID 17974005